One subsystem of 1316411.3 (emmamglass/PATHGENN), a genome-scale metabolic model of Streptococcus sp. HSISS2: 21 reactions and 12 genes.
The model file names no subsystems; reactions are grouped by the subsystem or pathway that their identifiers have in BiGG, VMH, KEGG or MetaCyc, so a group may be only a fragment of its pathway.
The model names genes by KEGG entries, such as stf:Ssal_00777. These are probably homologs, not this organism's own genes.

- beta-Lactose + H2O <=> beta D-Galactose + ALPHA-D-GLUCOSE in the cytosol. Lactose galactohydrolase (EC 3.2.1.108), encoded by stf:Ssal_00777 or ssah:HSISS4_01237.
- Sucrose + H2O <=> D-Fructose + ALPHA-D-GLUCOSE in the cytosol. Sucrose Alpha-Glucohydrolase (EC 3.2.1.10, 3.2.1.20, 3.2.1.26), encoded by laci:CW733_16145 or stj:SALIVA_1805.
- H2O + Stachyose <=> D-Fructose + Manninotriose in the cytosol. Stachyose Fructohydrolase (EC 3.2.1.26), encoded by stj:SALIVA_1805.
- H2O + Melitose <=> D-Fructose + Melibiose in the cytosol. Raffinose Fructohydrolase (EC 3.2.1.26), encoded by stj:SALIVA_1805.
- Melibiose + H2O <=> alpha-D-Galactose + ALPHA-D-GLUCOSE in the cytosol. Melibiose Galactohydrolase (EC 3.2.1.22), encoded by slu:KE3_0146.
- Melitose + H2O <=> Sucrose + alpha-D-Galactose in the cytosol. R06070 (EC 3.2.1.-, 3.2.1.22), encoded by slu:KE3_0146.
- Stachyose + H2O <=> Melitose + alpha-D-Galactose in the cytosol. R03634 (EC 3.2.1.22), encoded by slu:KE3_0146.
- Manninotriose + H2O <=> Galactose + Melibiose in the cytosol. Manninotriose Galactohydrolase (EC 3.2.1.22), encoded by slu:KE3_0146.
- Galactosylglycerol + H2O <=> Glycerol + Galactose in the cytosol. Galactosylglycerol Galactohydrolase (EC 3.2.1.22), encoded by slu:KE3_0146.
- Melibiitol + H2O <=> Sorbitol + Galactose in the cytosol. Melibiitol Galactohydrolase (EC 3.2.1.22), encoded by slu:KE3_0146.
- Epimelibiose + H2O <=> D-Mannose + Galactose in the cytosol. Epimelibiose Galactohydrolase (EC 3.2.1.22), encoded by slu:KE3_0146.
- Galactinol + H2O <=> Galactose + L-Inositol in the cytosol. 3-O-Alpha-D-Galactosyl-1D-Myo-Inositol Galactohydrolase (EC 3.2.1.22), encoded by slu:KE3_0146.
- ATP + Galactose <=> ADP + H+ + D-Galactose 1-phosphate in the cytosol. ATP:D-galactose 1-phosphotransferase (EC 2.7.1.6), encoded by ssr:SALIVB_0716.
- D-Galactose 1-phosphate + UDP-glucose <=> UDP-galactose + Glucose-1-phosphate in the cytosol. UDPglucose:alpha-D-galactose-1-phosphate uridylyltransferase (EC 2.7.7.12), encoded by ssr:SALIVB_0717 or vao:FA707_01720.
- UDP-galactose <=> UDP-D-galacto-1,4-furanose in the cytosol. UDP-D-galactopyranose furanomutase (EC 5.4.99.9), encoded by seqi:A6J79_07885.
- UDP-glucose <=> UDP-galactose in the cytosol. 4-epimerase (EC 5.1.3.2), encoded by stj:SALIVA_1402.
- D-Tagatose 6-phosphate + CTP <=> CDP + D-Tagatose 1,6-biphosphate + H+ in the cytosol. CTP:D-Tagatose 6-phosphate 1-phosphotransferase (EC 2.7.1.11), encoded by ssr:SALIVB_1192.
- ITP + D-Tagatose 6-phosphate <=> H+ + IDP + D-Tagatose 1,6-biphosphate in the cytosol. ITP:D-Tagatose 6-phosphate 1-phosphotransferase (EC 2.7.1.11), encoded by ssr:SALIVB_1192.
- UTP + D-Tagatose 6-phosphate <=> UDP + H+ + D-Tagatose 1,6-biphosphate in the cytosol. UTP:D-Tagatose 6-phosphate 1-phosphotransferase (EC 2.7.1.11), encoded by ssr:SALIVB_1192.
- ATP + D-Tagatose 6-phosphate <=> ADP + H+ + D-Tagatose 1,6-biphosphate in the cytosol. ATP:D-tagatose-6-phosphate 1-phosphotransferase (EC 2.7.1.11, 2.7.1.144, 2.7.1.56), encoded by ssr:SALIVB_1192.
- D-Tagatose 1,6-biphosphate <=> Glycerone-phosphate + Glyceraldehyde3-phosphate in the cytosol. D-Tagatose 1,6-Bisphosphate D-Glyceraldehyde-3-Phosphate-Lyase (Glycerone-Phosphate-Forming) (EC 4.1.2.40), encoded by sus:Acid_1436.

Genes: stf:Ssal_00777, ssah:HSISS4_01237, ssr:SALIVB_0717, vao:FA707_01720, ssr:SALIVB_1192, seqi:A6J79_07885, laci:CW733_16145, stj:SALIVA_1805, slu:KE3_0146, stj:SALIVA_1402, ssr:SALIVB_0716, sus:Acid_1436

Subsystem: Galactose metabolism